One subsystem of input (galaxyproject/tools-iuc), a genome-scale metabolic model of an organism or community that the file does not name: 8 reactions.
The model file names no subsystems; reactions are grouped by the subsystem or pathway that their identifiers have in BiGG, VMH, KEGG or MetaCyc, so a group may be only a fragment of its pathway.

1. 5,10-Methylenetetrahydrofolate:3-methyl-2-oxobutanoate hydroxymethyltransferase, EC 2.1.2.11
   H2O + 5-10-Methylenetetrahydrofolate + 3-Methyl-2-oxobutanoate <=> Tetrahydrofolate + 2-Dehydropantoate  (cytosol)

2. (R)-Pantoate:NADP+ 2-oxidoreductase, EC 1.1.1.169
   NADP + Pantoate <=> H+ + NADPH + 2-Dehydropantoate  (cytosol)

3. Pantothenate amidohydrolase, EC 3.5.1.22
   H2O + PAN <=> beta-Alanine + Pantoate  (cytosol)

4. N-[(R)-4'-Phosphopantothenoyl]-L-cysteine carboxy-lyase, EC 4.1.1.36
   H+ + (R)-4'-Phosphopantothenoyl-L-cysteine => CO2 + Phosphopantetheine  (cytosol)

5. ATP:pantetheine-4'-phosphate adenylyltransferase, EC 2.7.7.3
   ATP + Phosphopantetheine <=> PPi + Dephospho-CoA  (cytosol)

6. ATP:dephospho-CoA 3'-phosphotransferase, EC 2.7.1.24
   ATP + Dephospho-CoA => CoA + H+ + ADP  (cytosol)

7. CoA:apo-[acyl-carrier-protein] pantetheinephosphotransferase, EC 2.7.8.-, 2.7.8.7
   CoA + apo-ACP <=> H+ + ACP + Adenosine 3-5-bisphosphate  (cytosol)

8. ATP:pantothenate 4'-phosphotransferase, EC 2.7.1.33
   ATP + PAN => H+ + ADP + 4-phosphopantothenate  (cytosol)

Subsystem: Pantothenate and CoA biosynthesis